One subsystem of Lactobacillus plantarum strain 80 (Tjmoutinho/Lactobacillus), a genome-scale metabolic model of Lactiplantibacillus plantarum: 9 reactions and 12 genes.
The model file names no subsystems; reactions are grouped by the subsystem or pathway that their identifiers have in BiGG, VMH, KEGG or MetaCyc, so a group may be only a fragment of its pathway.

reaction | equation | compartment | EC | gene rule | PMID
ATP:(R)-mevalonate 5-phosphotransferase | ATP + Mevalonic acid <=> ADP + H+ + 5-phosphomevalonate | cytosol | 2.7.1.36 | 1590_._157_._peg_._2190 or (1590_._157_._peg_._1864 or 1590_._157_._peg_._2002) | -
ATP:(R)-5-phosphomevalonate phosphotransferase | ATP + H+ + 5-phosphomevalonate <=> ADP + 5-diphosphomevalonate | cytosol | 2.7.4.2 | 1590_._157_._peg_._2192 | -
ATP:(R)-5-diphosphomevalonate carboxy-lyase (adding ATP; isopentenyl-diphosphate-forming) | ATP + 5-diphosphomevalonate => ADP + Phosphate + CO2 + Isopentenyldiphosphate | cytosol | 4.1.1.33 | 1590_._157_._peg_._2191 | -
trans,trans-Farnesyl-diphosphate:isopentenyl-diphosphate farnesyltranstransferase | Isopentenyldiphosphate + Farnesyldiphosphate => PPi + H+ + Geranylgeranyl diphosphate | cytosol | 2.5.1.29 | (1590_._157_._peg_._132 or 1590_._157_._peg_._69) or 1590_._157_._peg_._131 | -
Isopentenyl-diphosphate delta3-delta2-isomerase | Isopentenyldiphosphate <=> DMAPP | cytosol | 5.3.3.2 | 1590_._157_._peg_._2193 | -
Dimethylallyl-diphosphate:isopentenyl-diphosphate | Isopentenyldiphosphate + DMAPP => PPi + H+ + Geranyldiphosphate | cytosol | 2.5.1.1 | 1590_._157_._peg_._1428 | -
Geranyl-diphosphate:isopentenyl-diphosphate geranyltrans-transferase | Isopentenyldiphosphate + Geranyldiphosphate => PPi + H+ + Farnesyldiphosphate | cytosol | 2.5.1.10 | 1590_._157_._peg_._1428 or 1590_._157_._peg_._1428 | -
Undecaprenyl diphosphate synthase | 8 Isopentenyldiphosphate + Farnesyldiphosphate <=> 8 PPi + 8 H+ + Bactoprenyl diphosphate | cytosol | 2.5.1.31 | 1590_._157_._peg_._2254 | -
(R)-Mevalonate:NAD+ oxidoreductase (CoA-acetylating) | 2 NAD + CoA + Mevalonic acid <=> 2 NADH + 2 H+ + HMG-CoA | cytosol | 1.1.1.88 | 1590_._157_._peg_._472 | -

Genes: 1590_._157_._peg_._132, 1590_._157_._peg_._69, 1590_._157_._peg_._131, 1590_._157_._peg_._2193, 1590_._157_._peg_._2191, 1590_._157_._peg_._2190, 1590_._157_._peg_._1864, 1590_._157_._peg_._2002, 1590_._157_._peg_._472, 1590_._157_._peg_._1428, 1590_._157_._peg_._2192, 1590_._157_._peg_._2254

Subsystem: Terpenoid backbone biosynthesis